2702.336 (emmamglass/bacterialvaginosis_interactions): Pentose phosphate pathway
Organism: Gardnerella vaginalis
13 reactions and 17 genes.
The model file names no subsystems; reactions are grouped by the subsystem or pathway that their identifiers have in BiGG, VMH, KEGG or MetaCyc, so a group may be only a fragment of its pathway.
Gene identifiers with a prefix, such as phau:PH4a_17015, appear to be sequence matches in KEGG and can belong to other species.

1. Ribokinase, EC 2.7.1.15
   D-Ribose + ATP <-> ADP + H+ + ribose-5-phosphate  (cytosol)
   Genes: phau:PH4a_17015 or psea:WY02_22125 or mbj:KQ51_01759 or gva:HMPREF0424_1334

2. 5-phosphoribose isomerase, EC 5.3.1.6
   ribose-5-phosphate <-> D-Ribulose5-phosphate  (cytosol)
   Genes: gva:HMPREF0424_0296

3. Phosphogluconate Dehydrogenase (Decarboxylating), EC 1.1.1.351, 1.1.1.44
   6-Phospho-D-gluconate + NADP <-> NADPH + CO2 + D-Ribulose5-phosphate  (cytosol)
   Genes: snu:SPNA45_01674 or gva:HMPREF0424_0180

4. Erythrose-4-Phosphate Epimerase, EC 5.1.3.1
   D-Ribulose5-phosphate <-> D-Xylulose5-phosphate  (cytosol)
   Genes: gva:HMPREF0424_0803

5. D-Xylulose 5-Phosphate D-Glyceraldehyde-3-Phosphate-Lyase (Adding Phosphate; Acetyl-Phosphate-Forming), EC 4.1.2.22, 4.1.2.9
   D-Xylulose5-phosphate + Phosphate -> H2O + Glyceraldehyde3-phosphate + Acetylphosphate  (cytosol)
   Genes: gvg:HMPREF0421_20576

6. Transaldolase, EC 2.2.1.2
   Glyceraldehyde3-phosphate + Sedoheptulose7-phosphate <-> D-fructose-6-phosphate + D-Erythrose4-phosphate  (cytosol)
   Genes: gva:HMPREF0424_0903

7. D-Fructose 6-phosphate:D-glyceraldehyde-3-phosphate glycolaldehyde transferase, EC 2.2.1.1
   D-Xylulose5-phosphate + D-Erythrose4-phosphate <-> Glyceraldehyde3-phosphate + 6-O-phosphonato-beta-D-fructofuranose  (cytosol)
   Genes: gva:HMPREF0424_0902

8. Transketolase, EC 2.2.1.1
   D-Xylulose5-phosphate + alpha-D-Ribose 5-phosphate <-> Glyceraldehyde3-phosphate + Sedoheptulose7-phosphate  (cytosol)
   Genes: gva:HMPREF0424_0902

9. 5-phosphoribose pyrophosphorylase, EC 2.7.6.1
   ATP + ribose-5-phosphate <-> AMP + H+ + PRPP  (cytosol)
   Genes: gva:HMPREF0424_1015 or gva:HMPREF0424_1175

10. Deoxyribokinase, EC 2.7.1.15
   deoxyribose-5-phosphate + ADP + H+ <-> Thyminose + ATP  (cytosol)
   Genes: phau:PH4a_17015 or psea:WY02_22125 or mbj:KQ51_01759 or gva:HMPREF0424_1334

11. 6-phosphoglucose dehydrogenase, EC 1.1.1.49
   NADP + beta-D-Glucose 6-phosphate <-> 6-phospho-D-glucono-1-5-lactone + NADPH + H+  (cytosol)
   Genes: gva:HMPREF0424_0185

12. 6-Phosphogluconolactonase, EC 3.1.1.31
   H2O + 6-phospho-D-glucono-1-5-lactone <-> H+ + 6-Phospho-D-gluconate  (cytosol)
   Genes: gva:HMPREF0424_0183

13. Phosphoglucomutase, EC 5.4.2.2, 5.4.2.7
   Ribose 1-phosphate <-> alpha-D-Ribose 5-phosphate  (cytosol)
   Genes: gvg:HMPREF0421_20388 or sll:SLITO_v1c08020